workspaceFinalTests12thSep (franciscozorrilla/Chalmers-iGEM2018): Glycerolipid metabolism
Organism: an organism or community that the file does not name
74 reactions and 68 genes.

- H2O + PC-LD pool -> 2-lysolecithin pool + fatty acid-LD-PC pool in the system. HMR_0463 (EC 3.1.1.4), encoded by PLA2G10 or PLA2G3 or PLA2G4C or PLA2G4A or PLA2G2D or PLA2G12A or PLA2G5 or PLA2G12B or PLA2G2F or PLA2G4D or PLB1 or PLA2G4F or JMJD7-PLA2G4B or PLA2G1B or PLA2G16 or PLA2G6 or PLA2G2C or PLA2G4E or PLA2G2A or PLA2G2E or PLA2G4B.
- lauroyl-CoA + sn-glycerol-3-phosphate -> 1-acylglycerol-3P-laur + CoA in the system. HMR_0486 (EC 2.3.1.15), encoded by GPAM or GPAT3 or GPAT4 or GPAT2.
- sn-glycerol-3-phosphate + tridecanoyl-CoA -> 1-acylglycerol-3P-tridec + CoA in the system. HMR_0487 (EC 2.3.1.15), encoded by GPAM or GPAT3 or GPAT4 or GPAT2.
- myristoyl-CoA + sn-glycerol-3-phosphate -> 1-acylglycerol-3P-myrist + CoA in the system. HMR_0488 (EC 2.3.1.15), encoded by GPAM or GPAT3 or GPAT4 or GPAT2.
- (9E)-tetradecenoyl-CoA + sn-glycerol-3-phosphate -> 1-acylglycerol-3P-9-tetrade + CoA in the system. HMR_0489 (EC 2.3.1.15), encoded by GPAM or GPAT3 or GPAT4 or GPAT2.
- (7Z)-tetradecenoyl-CoA + sn-glycerol-3-phosphate -> 1-acylglycerol-3P-7-tetrade + CoA in the system. HMR_0490 (EC 2.3.1.15), encoded by GPAM or GPAT3 or GPAT4 or GPAT2.
- 5-tetradecenoyl-CoA + sn-glycerol-3-phosphate -> 1-acylglycerol-3P-5-tetrade + CoA in the system. HMR_0491 (EC 2.3.1.15), encoded by GPAM or GPAT3 or GPAT4 or GPAT2.
- pentadecanoyl-CoA + sn-glycerol-3-phosphate -> 1-acylglycerol-3P-pentade + CoA in the system. HMR_0492 (EC 2.3.1.15), encoded by GPAM or GPAT3 or GPAT4 or GPAT2.
- palmitoyl-CoA + sn-glycerol-3-phosphate -> 1-acylglycerol-3P-palm + CoA in the system. HMR_0493 (EC 2.3.1.15), encoded by GPAM or GPAT3 or GPAT4 or GPAT2.
- palmitoleoyl-CoA + sn-glycerol-3-phosphate -> 1-acylglycerol-3P-palmn + CoA in the system. HMR_0494 (EC 2.3.1.15), encoded by GPAM or GPAT3 or GPAT4 or GPAT2.
- 7-hexadecenoyl-CoA + sn-glycerol-3-phosphate -> 1-acylglycerol-3P-7-hexade + CoA in the system. HMR_0495 (EC 2.3.1.15), encoded by GPAM or GPAT3 or GPAT4 or GPAT2.
- heptadecanoyl-CoA + sn-glycerol-3-phosphate -> 1-acylglycerol-3P-heptade + CoA in the system. HMR_0496 (EC 2.3.1.15), encoded by GPAM or GPAT3 or GPAT4 or GPAT2.
- (10Z)-heptadecenoyl-CoA + sn-glycerol-3-phosphate -> 1-acylglycerol-3P-10-heptade + CoA in the system. HMR_0497 (EC 2.3.1.15), encoded by GPAM or GPAT3 or GPAT4 or GPAT2.
- 9-heptadecenoyl-CoA + sn-glycerol-3-phosphate -> 1-acylglycerol-3P-9-heptade + CoA in the system. HMR_0498 (EC 2.3.1.15), encoded by GPAM or GPAT3 or GPAT4 or GPAT2.
- sn-glycerol-3-phosphate + stearoyl-CoA -> 1-acylglycerol-3P-stea + CoA in the system. HMR_0499 (EC 2.3.1.15), encoded by GPAM or GPAT3 or GPAT4 or GPAT2.
- (13Z)-octadecenoyl-CoA + sn-glycerol-3-phosphate -> 1-acylglycerol-3P-13-octade + CoA in the system. HMR_0500 (EC 2.3.1.15), encoded by GPAM or GPAT3 or GPAT4 or GPAT2.
- cis-vaccenoyl-CoA + sn-glycerol-3-phosphate -> 1-acylglycerol-3P-cis-vac + CoA in the system. HMR_0501 (EC 2.3.1.15), encoded by GPAM or GPAT3 or GPAT4 or GPAT2.
- oleoyl-CoA + sn-glycerol-3-phosphate -> 1-acylglycerol-3P-ol + CoA in the system. HMR_0502 (EC 2.3.1.15), encoded by GPAM or GPAT3 or GPAT4 or GPAT2.
- (9E)-octadecenoyl-CoA + sn-glycerol-3-phosphate -> 1-acylglycerol-3P-9-octade + CoA in the system. HMR_0503 (EC 2.3.1.15), encoded by GPAM or GPAT3 or GPAT4 or GPAT2.
- (7Z)-octadecenoyl-CoA + sn-glycerol-3-phosphate -> 1-acylglycerol-3P-7-octade + CoA in the system. HMR_0504 (EC 2.3.1.15), encoded by GPAM or GPAT3 or GPAT4 or GPAT2.
- (6Z,9Z)-octadecadienoyl-CoA + sn-glycerol-3-phosphate -> 1-acylglycerol-3P-6,9-octa + CoA in the system. HMR_0505 (EC 2.3.1.15), encoded by GPAM or GPAT3 or GPAT4 or GPAT2.
- nonadecanoyl-CoA + sn-glycerol-3-phosphate -> 1-acylglycerol-3P-nanode + CoA in the system. HMR_0506 (EC 2.3.1.15), encoded by GPAM or GPAT3 or GPAT4 or GPAT2.
- eicosanoyl-CoA + sn-glycerol-3-phosphate -> 1-acylglycerol-3P-eico + CoA in the system. HMR_0507 (EC 2.3.1.15), encoded by GPAM or GPAT3 or GPAT4 or GPAT2.
- (13Z)-eicosenoyl-CoA + sn-glycerol-3-phosphate -> 1-acylglycerol-3P-13-eicose + CoA in the system. HMR_0508 (EC 2.3.1.15), encoded by GPAM or GPAT3 or GPAT4 or GPAT2.
- (11Z)-eicosenoyl-CoA + sn-glycerol-3-phosphate -> 1-acylglycerol-3P-11-eico + CoA in the system. HMR_0509 (EC 2.3.1.15), encoded by GPAM or GPAT3 or GPAT4 or GPAT2.
- 9-eicosenoyl-CoA + sn-glycerol-3-phosphate -> 1-acylglycerol-3P-9-eicose + CoA in the system. HMR_0510 (EC 2.3.1.15), encoded by GPAM or GPAT3 or GPAT4 or GPAT2.
- (8Z,11Z)-eicosadienoyl-CoA + sn-glycerol-3-phosphate -> 1-acylglycerol-3P-8,11-eico + CoA in the system. HMR_0511 (EC 2.3.1.15), encoded by GPAM or GPAT3 or GPAT4 or GPAT2.
- (5Z,8Z,11Z)-eicosatrienoyl-CoA + sn-glycerol-3-phosphate -> 1-acylglycerol-3P-5,8,11-eico + CoA in the system. HMR_0512 (EC 2.3.1.15), encoded by GPAM or GPAT3 or GPAT4 or GPAT2.
- heneicosanoyl-CoA + sn-glycerol-3-phosphate -> 1-acylglycerol-3P-heneico + CoA in the system. HMR_0513 (EC 2.3.1.15), encoded by GPAM or GPAT3 or GPAT4 or GPAT2.
- docosanoyl-CoA + sn-glycerol-3-phosphate -> 1-acylglycerol-3P-docosa + CoA in the system. HMR_0514 (EC 2.3.1.15), encoded by GPAM or GPAT3 or GPAT4 or GPAT2.
- (13Z)-docosenoyl-CoA + sn-glycerol-3-phosphate -> 1-acylglycerol-3P-13-docose + CoA in the system. HMR_0515 (EC 2.3.1.15), encoded by GPAM or GPAT3 or GPAT4 or GPAT2.
- (11Z)-docosenoyl-CoA + sn-glycerol-3-phosphate -> 1-acylglycerol-3P-11-docose + CoA in the system. HMR_0516 (EC 2.3.1.15), encoded by GPAM or GPAT3 or GPAT4 or GPAT2.
- sn-glycerol-3-phosphate + tricosanoyl-CoA -> 1-acylglycerol-3P-trico + CoA in the system. HMR_0517 (EC 2.3.1.15), encoded by GPAM or GPAT3 or GPAT4 or GPAT2.
- sn-glycerol-3-phosphate + tetracosanoyl-CoA -> 1-acylglycerol-3P-tetraco + CoA in the system. HMR_0518 (EC 2.3.1.15), encoded by GPAM or GPAT3 or GPAT4 or GPAT2.
- (15Z)-tetracosenoyl-CoA + sn-glycerol-3-phosphate -> 1-acylglycerol-3P-15-tetra + CoA in the system. HMR_0519 (EC 2.3.1.15), encoded by GPAM or GPAT3 or GPAT4 or GPAT2.
- hexacosanoyl-CoA + sn-glycerol-3-phosphate -> 1-acylglycerol-3P-hexacosa + CoA in the system. HMR_0520 (EC 2.3.1.15), encoded by GPAM or GPAT3 or GPAT4 or GPAT2.
- hexacosenoyl-CoA + sn-glycerol-3-phosphate -> 1-acylglycerol-3P-hexecose + CoA in the system. HMR_0521 (EC 2.3.1.15), encoded by GPAM or GPAT3 or GPAT4 or GPAT2.
- linolenoyl-CoA + sn-glycerol-3-phosphate -> 1-acylglycerol-3P-linolen + CoA in the system. HMR_0522 (EC 2.3.1.15), encoded by GPAM or GPAT3 or GPAT4 or GPAT2.
- (6Z,9Z,12Z,15Z)-octadecatetraenoyl-CoA + sn-glycerol-3-phosphate -> 1-acylglycerol-3P-6,9,12,15-octa + CoA in the system. HMR_0523 (EC 2.3.1.15), encoded by GPAM or GPAT3 or GPAT4 or GPAT2.
- (8Z,11Z,14Z,17Z)-eicosatetraenoyl-CoA + sn-glycerol-3-phosphate -> 1-acylglycerol-3P-8,11,14,17-eico + CoA in the system. HMR_0524 (EC 2.3.1.15), encoded by GPAM or GPAT3 or GPAT4 or GPAT2.
- (5Z,8Z,11Z,14Z,17Z)-eicosapentaenoyl-CoA + sn-glycerol-3-phosphate -> 1-acylglycerol-3P-5,8,11,14,17-eico + CoA in the system. HMR_0525 (EC 2.3.1.15), encoded by GPAM or GPAT3 or GPAT4 or GPAT2.
- (7Z,10Z,13Z,16Z,19Z)-docosapentaenoyl-CoA + sn-glycerol-3-phosphate -> 1-acylglycerol-3P-7,10,13,16,19-docosa + CoA in the system. HMR_0526 (EC 2.3.1.15), encoded by GPAM or GPAT3 or GPAT4 or GPAT2.
- (9Z,12Z,15Z,18Z,21Z)-tetracosapentaenoyl-CoA + sn-glycerol-3-phosphate -> 1-acylglycerol-3P-9,12,15,18,21-tetra + CoA in the system. HMR_0527 (EC 2.3.1.15), encoded by GPAM or GPAT3 or GPAT4 or GPAT2.
- (6Z,9Z,12Z,15Z,18Z,21Z)-tetracosahexaenoyl-CoA + sn-glycerol-3-phosphate -> 1-acylglycerol-3P-6,9,12,15,18,21-tetra + CoA in the system. HMR_0528 (EC 2.3.1.15), encoded by GPAM or GPAT3 or GPAT4 or GPAT2.
- (4Z,7Z,10Z,13Z,16Z,19Z)-docosahexaenoyl-CoA + sn-glycerol-3-phosphate -> 1-acylglycerol-3P-4,7,10,13,16,19-doco + CoA in the system. HMR_0529 (EC 2.3.1.15), encoded by GPAM or GPAT3 or GPAT4 or GPAT2.
- (11Z,14Z,17Z)-eicosatrienoyl-CoA + sn-glycerol-3-phosphate -> 1-acylglycerol-3P-11,14,17-eico + CoA in the system. HMR_0530 (EC 2.3.1.15), encoded by GPAM or GPAT3 or GPAT4 or GPAT2.
- 13,16,19-docosatrienoyl-CoA + sn-glycerol-3-phosphate -> 1-acylglycerol-3P-13,16,19-doco + CoA in the system. HMR_0531 (EC 2.3.1.15), encoded by GPAM or GPAT3 or GPAT4 or GPAT2.
- 10,13,16,19-docosatetraenoyl-CoA + sn-glycerol-3-phosphate -> 1-acylglycerol-3P-10,13,16,19-doco + CoA in the system. HMR_0532 (EC 2.3.1.15), encoded by GPAM or GPAT3 or GPAT4 or GPAT2.
- 12,15,18,21-tetracosatetraenoyl-CoA + sn-glycerol-3-phosphate -> 1-acylglycerol-3P-12,15,18,21-tetra + CoA in the system. HMR_0533 (EC 2.3.1.15), encoded by GPAM or GPAT3 or GPAT4 or GPAT2.
- linoleoyl-CoA + sn-glycerol-3-phosphate -> 1-acylglycerol-3P-lin + CoA in the system. HMR_0534 (EC 2.3.1.15), encoded by GPAM or GPAT3 or GPAT4 or GPAT2.
- gamma-linolenoyl-CoA + sn-glycerol-3-phosphate -> 1-acylglycerol-3P-gamma-lin + CoA in the system. HMR_0535 (EC 2.3.1.15), encoded by GPAM or GPAT3 or GPAT4 or GPAT2.
- dihomo-gamma-linolenoyl-CoA + sn-glycerol-3-phosphate -> 1-acylglycerol-3P-dihomo-gamma + CoA in the system. HMR_0536 (EC 2.3.1.15), encoded by GPAM or GPAT3 or GPAT4 or GPAT2.
- arachidonyl-CoA + sn-glycerol-3-phosphate -> 1-acylglycerol-3P-arach + CoA in the system. HMR_0537 (EC 2.3.1.15), encoded by GPAM or GPAT3 or GPAT4 or GPAT2.
- (7Z,10Z,13Z,16Z)-docosatetraenoyl-CoA + sn-glycerol-3-phosphate -> 1-acylglycerol-3P-7,10,13,16-docosa + CoA in the system. HMR_0538 (EC 2.3.1.15), encoded by GPAM or GPAT3 or GPAT4 or GPAT2.
- (9Z,12Z,15Z,18Z)-tetracosatetraenoyl-CoA + sn-glycerol-3-phosphate -> 1-acylglycerol-3P-9,12,15,18-tetraco + CoA in the system. HMR_0539 (EC 2.3.1.15), encoded by GPAM or GPAT3 or GPAT4 or GPAT2.
- (6Z,9Z,12Z,15Z,18Z)-tetracosapentaenoyl-CoA + sn-glycerol-3-phosphate -> 1-acylglycerol-3P-6,9,12,15,18-tetraco + CoA in the system. HMR_0540 (EC 2.3.1.15), encoded by GPAM or GPAT3 or GPAT4 or GPAT2.
- (4Z,7Z,10Z,13Z,16Z)-docosapentaenoyl-CoA + sn-glycerol-3-phosphate -> 1-acylglycerol-3P-4,7,10,13,16-docosa + CoA in the system. HMR_0541 (EC 2.3.1.15), encoded by GPAM or GPAT3 or GPAT4 or GPAT2.
- (11Z,14Z)-eicosadienoyl-CoA + sn-glycerol-3-phosphate -> 1-acylglycerol-3P-11,14-eicosa + CoA in the system. HMR_0542 (EC 2.3.1.15), encoded by GPAM or GPAT3 or GPAT4 or GPAT2.
- (13Z,16Z)-docosadienoyl-CoA + sn-glycerol-3-phosphate -> 1-acylglycerol-3P-13,16-docosa + CoA in the system. HMR_0543 (EC 2.3.1.15), encoded by GPAM or GPAT3 or GPAT4 or GPAT2.
- 10,13,16-docosatrienoyl-CoA + sn-glycerol-3-phosphate -> 1-acylglycerol-3P-10,13,16-docosa + CoA in the system. HMR_0544 (EC 2.3.1.15), encoded by GPAM or GPAT3 or GPAT4 or GPAT2.
- 1-acylglycerol-LD-TG1 pool + ATP -> 1-acylglycerol-3P-LD-TG1 pool + ADP in the system. HMR_0673 (EC 2.7.1.94), encoded by AGK.
- 1-acylglycerol-3P-LD-TG1 pool + acyl-CoA-LD-TG2 pool -> CoA + phosphatidate-LD-TAG pool in the system. HMR_0588 (EC 2.3.1.51), encoded by ABHD5 or AGPAT4 or MBOAT2 or AGPAT5 or AGPAT3 or AGPAT2 or MBOAT1 or LCLAT1 or AGPAT1 or AGPAT1 or AGPAT1 or AGPAT1 or AGPAT1 or AGPAT1 or AGPAT1.
- H2O + phosphatidate-LD-TAG pool -> 1,2-diacylglycerol-LD-TAG pool + Pi in the system. HMR_0596 (EC 3.1.3.4), encoded by PLPP1 or LPIN2 or PLPPR2 or PLPPR4 or PLPPR3 or LPIN3 or LPIN1 or PLPP2 or PLPP5 or PLPP3 or PLPP4.
- 1-acylglycerol-LD-PC pool + ATP -> 1-acylglycerol-3P-LD-PC pool + ADP in the system. HMR_0674 (EC 2.7.1.94), encoded by AGK.
- 1-acylglycerol-LD-PE pool + ATP -> 1-acylglycerol-3P-LD-PE pool + ADP in the system. HMR_0675 (EC 2.7.1.94), encoded by AGK.
- 1-acylglycerol-LD-PS pool + ATP -> 1-acylglycerol-3P-LD-PS pool + ADP in the system. HMR_0676 (EC 2.7.1.94), encoded by AGK.
- 1-acylglycerol-LD-PI pool + ATP -> 1-acylglycerol-3P-LD-PI pool + ADP in the system. HMR_0677 (EC 2.7.1.94), encoded by AGK.
- 1-acylglycerol-LD-SM pool + ATP -> 1-acylglycerol-3P-LD-SM pool + ADP in the system. Acylglycerol Kinase (EC 2.7.1.94), encoded by AGK.
- ethanolamine-phosphate + H2O -> acetaldehyde + NH3 + Pi in the system. HMR_4296 (EC 4.2.3.2), encoded by ETNPPL.
- DHAP + H2O <-> glycerone + Pi in the system. HMR_4390 (EC 3.1.3.1), encoded by ALPL or ALPP or ALPPL2 or ALPI.
- 1-alkyl-2-acylglycerol + CDP-ethanolamine -> 1-alkyl-2-acylglycerophosphoethanolamine + CMP in the system. HMR_7599 (EC 2.7.8.1), encoded by CEPT1 or SELENOI.
- glyceraldehyde + H+ + NADPH <-> glycerol + NADP+ in the system. HMR_0453 (EC 1.1.1.1, 1.1.1.2, 1.1.1.21, 1.1.1.72), encoded by AKR1B1 or AKR1A1 or ADH6 or ADH1A or ADH7 or ADH1B or ADH5 or AKR1B10 or ADH4 or ADH1C.
- glycerol + NADP+ -> glyceraldehyde + H+ + NADPH in the system. HMR_0458 (EC 1.1.1.1, 1.1.1.2, 1.1.1.21, 1.1.1.72), encoded by AKR1B1 or AKR1A1 or ADH6 or ADH1A or ADH7 or ADH1B or ADH5 or AKR1B10 or ADH4 or ADH1C.
- glyceraldehyde + H2O + NAD+ -> glycerate + H+ + NADH in the system. HMR_0456 (EC 1.2.1.3), encoded by ALDH3A2 or ALDH2 or ALDH1B1 or ALDH9A1 or ALDH7A1.

Genes: AKR1B1, AKR1A1, ADH6, ADH1A, ADH7, ADH1B, ADH5, AKR1B10, ADH4, ADH1C, ALDH3A2, ALDH2, ALDH1B1, ALDH9A1, ALDH7A1, PLA2G10, PLA2G3, PLA2G4C, PLA2G4A, PLA2G2D, PLA2G12A, PLA2G5, PLA2G12B, PLA2G2F, PLA2G4D, PLB1, PLA2G4F, JMJD7-PLA2G4B, PLA2G1B, PLA2G16, PLA2G6, PLA2G2C, PLA2G4E, PLA2G2A, PLA2G2E, PLA2G4B, GPAM, GPAT3, GPAT4, GPAT2, ABHD5, AGPAT4, MBOAT2, AGPAT5, AGPAT3, AGPAT2, MBOAT1, LCLAT1, AGPAT1, PLPP1, LPIN2, PLPPR2, PLPPR4, PLPPR3, LPIN3, LPIN1, PLPP2, PLPP5, PLPP3, PLPP4, AGK, ETNPPL, ALPL, ALPP, ALPPL2, ALPI, CEPT1, SELENOI